Organism: Rattus norvegicus
Category: Metabolic

Description
A triglyceride (TG, triacylglycerol, TAG, or triacylglyceride) is an ester derived from glycerol and three fatty acids. Triglycerides are the main constituents of body fat in humans and other animals, as well as vegetable fat. They are also present in the blood to enable the bidirectional transference of adipose fat and blood glucose from the liver, and are a major component of human skin oils (Wikipedia). De novo biosynthesis of triglycerides is also known as the phosphatidic acid pathway, and it is mainly associated with the liver and adipose tissue. All membrane-localized enzymes are coloured dark green in the image. First, dihydroxyacetone phosphate (or glycerone phosphate) from glycolysis is used by the cytosolic enzyme glycerol-3-phosphate dehydrogenase [NAD(+)] to synthesize sn-glycerol 3-phosphate. Second, the mitochondrial outer membrane enzyme glycerol-3-phosphate acyltransferase esterifies an acyl-group to the sn-1 position of sn-glycerol 3-phosphate to form 1-acyl-sn-glycerol 3-phosphate (lysophosphatidic acid or LPA). The next three steps are localized to the endoplasmic reticulum membrane. The enzyme 1-acyl-sn-glycerol-3-phosphate acyltransferase converts LPA into phosphatidic acid (1,2-diacyl-sn-glycerol 3-phosphate) by esterifying an acyl-group to the sn-2 position of the glycerol backbone. Next, magnesium-dependent phosphatidate phosphatase catalyzes the conversion of phosphatidic acid into diacylglycerol. Last, the enzyme diacylglycerol O-acyltransferase synthesizes triacylglycerol from diacylglycerol and a fatty acyl-CoA.

Reactions
1. NADH + Dihydroxyacetone phosphate + Hydrogen Ion => NAD + Glycerol 3-phosphate; enzyme: Glycerol-3-phosphate dehydrogenase [NAD(+)], cytoplasmic (Gpd1l)
2. Anteisopentacosanoyl-CoA + Glycerol 3-phosphate => Coenzyme A + LPA(a-25:0/0:0); enzyme: Glycerol-3-phosphate acyltransferase 2, mitochondrial (Gpat2)
3. Transport: LPA(a-25:0/0:0) [Mitochondrial Outer Membrane] => LPA(a-25:0/0:0) [Endoplasmic Reticulum Membrane]
4. LPA(a-25:0/0:0) + Anteisotridecanoyl-CoA => Coenzyme A + PA(a-25:0/a-13:0); enzyme: 1-acylglycerol-3-phosphate O-acyltransferase 1
5. PA(a-25:0/a-13:0) + Water => DG(a-25:0/a-13:0/0:0) + Phosphate; enzyme: Lipin 2
6. Anteisoheptadecanoyl-CoA + DG(a-25:0/a-13:0/0:0) => Coenzyme A + TG(a-25:0/a-13:0/a-17:0); enzyme: Diacylglycerol O-acyltransferase (Dgat1)

Linked pathways
Glycolysis via Dihydroxyacetone phosphate

Proteins
Glycerol-3-phosphate dehydrogenase [NAD(+)] (Gpd1l, D3ZAP9); Glycerol-3-phosphate acyltransferase 2, mitochondrial (Gpat2, D3ZI76); 1-acylglycerol-3-phosphate O-acyltransferase 1; Lipin 2; Diacylglycerol O-acyltransferase 1 (Dgat1, Q9ERM3)

Metabolites
Anteisoheptadecanoyl-CoA; Anteisopentacosanoyl-CoA; Anteisotridecanoyl-CoA; Coenzyme A; DG(a-25:0/a-13:0/0:0); Dihydroxyacetone phosphate; Glycerol 3-phosphate; Hydrogen Ion; LPA(a-25:0/0:0); NAD; NADH; PA(a-25:0/a-13:0); Phosphate; TG(a-25:0/a-13:0/a-17:0); Water

Pathway: De Novo Triacylglycerol Biosynthesis TG(a-25:0/a-13:0/a-17:0) (SMP0107095, PW108136)